1327635.0 (lanl/friendlyNets): Reactions with no subsystem (part 2 of 3)
Organism: Sphingomonas psychrotolerans
359 reactions and 246 genes.

reaction | equation | compartment | EC | gene rule | PMID
rxn09140_c0: Phospholipase A1 (phosphatidylglycerol, n-C16:0) (periplasm) | H2O + Phosphatidylglycerol dihexadecanoyl <=> H+ + Palmitate + 2-Acyl-sn-glycero-3-phosphoglycerol hexadecanoyl | cytosol | 3.1.1.32 | WP_100282722.1 | -
rxn08816_c0: Lysophospholipase L1 (2-acylglycerophosphoglycerol, n-C18:1) (periplasm) | H2O + 1-Acyl-sn-glycero-3-phosphoglycerol octadec-11-enoyl <=> H+ + Glycerophosphoglycerol + octadecenoate | cytosol | 3.1.1.5 | WP_100281549.1 or WP_100282029.1 | -
rxn08849_c0: Lysophospholipase L2 (2-acylglycerophosphoglycerol, n-C16:1) | H2O + 2-Acyl-sn-glycero-3-phosphoglycerol hexadec-9-enoyl <=> H+ + Glycerophosphoglycerol + hexadecenoate | cytosol | 3.1.1.5 | WP_100281549.1 or WP_100282029.1 | -
rxn09134_c0: Phospholipase A1 (phosphatidylethanolamine, n-C16:1) (periplasm) | phosphatidylethanolamine dihexadec-9enoyl + H2O <=> 2-Acyl-sn-glycero-3-phosphoethanolamine hexadec-9-enoyl + H+ + hexadecenoate | cytosol | 3.1.1.32 | WP_100282722.1 | -
rxn07964_c0: 2-acyl-glycerophospho-glycerol acyltransferase (n-C16:1) | 2-Acyl-sn-glycero-3-phosphoglycerol hexadec-9-enoyl + ATP + hexadecenoate => Phosphatidylglycerol dihexadec-9-enoyl + PPi + AMP + H+ | cytosol | 2.3.1.40 | WP_233503317.1 or WP_233503317.1 | -
rxn09141_c0: Phospholipase A1 (phosphatidylglycerol, n-C16:1) (periplasm) | H2O + Phosphatidylglycerol dihexadec-9-enoyl <=> H+ + hexadecenoate + 2-Acyl-sn-glycero-3-phosphoglycerol hexadec-9-enoyl | cytosol | 3.1.1.32 | WP_100282722.1 | -
rxn09155_c0: Phospholipase A2 (phosphatidylethanolamine, n-C16:1) (periplasm) | H2O + phosphatidylethanolamine dihexadec-9enoyl <=> H+ + hexadecenoate + 1-Acyl-sn-glycero-3-phosphoethanolamine hexadec-9-enoyl | cytosol | 3.1.1.4 | WP_100282722.1 | -
rxn09450_c0: fatty-acid--CoA ligase (hexadecenoate), peroxisomal | ATP + CoA + hexadecenoate => Hexadecenoyl-CoA + PPi + AMP | cytosol | - | WP_100284198.1 or WP_100283130.1 or WP_100283392.1 or WP_199560191.1 or WP_100281623.1 or WP_267893731.1 or WP_100283324.1 or WP_100281090.1 | -
rxn09162_c0: Phospholipase A2 (phosphatidylglycerol, n-C16:1) (periplasm) | H2O + Phosphatidylglycerol dihexadec-9-enoyl <=> H+ + hexadecenoate + 1-Acyl-sn-glycero-3-phosphoglycerol hexadec-9-enoyl | cytosol | 3.1.1.4 | WP_100282722.1 | -
rxn09148_c0: Phospholipase A2 (phosphatidate, n-C16:1) (periplasm) | H2O + 1,2-dihexadec-9-enoyl-sn-glycerol 3-phosphate <=> 1-hexadec-9-enoyl-sn-glycerol 3-phosphate + H+ + hexadecenoate | cytosol | 3.1.1.4 | WP_100282722.1 | -
rxn09127_c0: Phospholipase A1 (phosphatidate, n-C16:1) (periplasm) | H2O + 1,2-dihexadec-9-enoyl-sn-glycerol 3-phosphate <=> H+ + hexadecenoate + 2-hexadec-9-enoyl-sn-glycerol 3-phosphate | cytosol | 3.1.1.32 | WP_100282722.1 | -
rxn07966_c0: 2-acyl-glycerophospho-glycerol acyltransferase (n-C18:1) | octadecenoate + 2-Acyl-sn-glycero-3-phosphoglycerol octadec-11-enoyl + ATP => Phosphatidylglycerol dioctadec-11-enoyl + PPi + AMP + H+ | cytosol | 2.3.1.40 | WP_233503317.1 or WP_233503317.1 | -
rxn09143_c0: Phospholipase A1 (phosphatidylglycerol, n-C18:1) (periplasm) | H2O + Phosphatidylglycerol dioctadec-11-enoyl <=> H+ + octadecenoate + 2-Acyl-sn-glycero-3-phosphoglycerol octadec-11-enoyl | cytosol | 3.1.1.32 | WP_100282722.1 | -
rxn09129_c0: Phospholipase A1 (phosphatidate, n-C18:1) (periplasm) | 1,2-dioctadec-11-enoyl-sn-glycerol 3-phosphate + H2O <=> H+ + octadecenoate + 2-octadec-11-enoyl-sn-glycerol 3-phosphate | cytosol | 3.1.1.32 | WP_100282722.1 | -
rxn09164_c0: Phospholipase A2 (phosphatidylglycerol, n-C18:1) (periplasm) | H2O + Phosphatidylglycerol dioctadec-11-enoyl <=> 1-Acyl-sn-glycero-3-phosphoglycerol octadec-11-enoyl + H+ + octadecenoate | cytosol | 3.1.1.4 | WP_100282722.1 | -
rxn09136_c0: Phospholipase A1 (phosphatidylethanolamine, n-C18:1) (periplasm) | H2O + phosphatidylethanolamine dioctadec-11-enoyl <=> H+ + octadecenoate + 2-Acyl-sn-glycero-3-phosphoethanolamine octadec-11-enoyl | cytosol | 3.1.1.32 | WP_100282722.1 | -
rxn07952_c0: 2-acyl-glycerophospho-ethanolamine acyltransferase (n-C18:1) | ATP + octadecenoate + 2-Acyl-sn-glycero-3-phosphoethanolamine octadec-11-enoyl => PPi + AMP + H+ + phosphatidylethanolamine dioctadec-11-enoyl | cytosol | 2.3.1.40 | WP_233503317.1 or WP_233503317.1 | -
rxn09150_c0: Phospholipase A2 (phosphatidate, n-C18:1) (periplasm) | H2O + 1,2-dioctadec-11-enoyl-sn-glycerol 3-phosphate <=> H+ + octadecenoate + 1-octadec-11-enoyl-sn-glycerol 3-phosphate | cytosol | 3.1.1.4 | WP_100282722.1 | -
rxn09448_c0: fatty-acid--CoA ligase (octadecenoate) | ATP + CoA + octadecenoate => Octadecenoyl-CoA + PPi + AMP | cytosol | - | WP_100284198.1 or WP_100283130.1 or WP_100283392.1 or WP_199560191.1 or WP_100281623.1 or WP_267893731.1 or WP_100283324.1 or WP_100281090.1 | -
rxn08089_c0: 1-octadec-7-enoyl-sn-glycerol 3-phosphate O-acyltransferase (n-C18:1) | Octadecenoyl-ACP + H+ + 1-octadec-11-enoyl-sn-glycerol 3-phosphate => ACP + 1,2-dioctadec-11-enoyl-sn-glycerol 3-phosphate | cytosol | 2.3.1.51 | WP_100284503.1 or WP_100284426.1 | -
rxn08312_c0: CDP-diacylglycerol synthetase (n-C18:1) | CTP + 1,2-dioctadec-11-enoyl-sn-glycerol 3-phosphate => PPi + H+ + CDP-1,2-dioctadec-11-enoylglycerol | cytosol | 2.7.7.41 | WP_100281283.1 | -
rxn09211_c0: Phosphatidylserine syntase (n-C18:1) | L-Serine + CDP-1,2-dioctadec-11-enoylglycerol => phosphatidylserine dioctadec-11-enoyl + CMP + 2 H+ | cytosol | 2.7.8.8 | WP_100281289.1 | -
rxn09203_c0: Phosphatidylserine decarboxylase (n-C18:1) | 2 H+ + phosphatidylserine dioctadec-11-enoyl => CO2 + phosphatidylethanolamine dioctadec-11-enoyl | cytosol | 4.1.1.65 | WP_100281290.1 | -
rxn09131_c0: Phospholipase A1 (phosphatidylethanolamine, n-C14:0) (periplasm) | H2O + phosphatidylethanolamine ditetradecanoyl <=> H+ + Myristic acid + 2-Acyl-sn-glycero-3-phosphoethanolamine tetradecanoyl | cytosol | 3.1.1.32 | WP_100282722.1 | -
rxn09145_c0: Phospholipase A2 (phosphatidate, n-C14:0) (periplasm) | H2O + 1,2-ditetradecanoyl-sn-glycerol 3-phosphate <=> 2 H+ + Myristic acid + 1-tetradecanoyl-sn-glycerol 3-phosphate | cytosol | 3.1.1.4 | WP_100282722.1 | -
rxn08084_c0: 1-tetradecanoyl-sn-glycerol 3-phosphate O-acyltransferase (n-C14:0) | 1-tetradecanoyl-sn-glycerol 3-phosphate + H+ + Myristoyl-ACP => 1,2-ditetradecanoyl-sn-glycerol 3-phosphate + ACP | cytosol | 2.3.1.51 | WP_100284503.1 or WP_100284426.1 | -
rxn08307_c0: CDP-diacylglycerol synthetase (n-C14:0) | CTP + 1,2-ditetradecanoyl-sn-glycerol 3-phosphate => PPi + H+ + CDP-1,2-ditetradecanoylglycerol | cytosol | 2.7.7.41 | WP_100281283.1 | -
rxn09206_c0: Phosphatidylserine syntase (n-C14:0) | CDP-1,2-ditetradecanoylglycerol + L-Serine => phosphatidylserine ditetradecanoyl + CMP + 2 H+ | cytosol | 2.7.8.8 | WP_100281289.1 | -
rxn09198_c0: Phosphatidylserine decarboxylase (n-C14:0) | 2 H+ + phosphatidylserine ditetradecanoyl => phosphatidylethanolamine ditetradecanoyl + CO2 | cytosol | 4.1.1.65 | WP_100281290.1 | -
rxn07948_c0: 2-acyl-glycerophospho-ethanolamine acyltransferase (n-C14:1) | tetradecenoate + 2-Acyl-sn-glycero-3-phosphoethanolamine tetradec-7-enoyl + ATP => phosphatidylethanolamine ditetradec-7-enoyl + PPi + AMP + H+ | cytosol | 2.3.1.40 | WP_233503317.1 or WP_233503317.1 | -
rxn09153_c0: Phospholipase A2 (phosphatidylethanolamine, n-C14:1) (periplasm) | H2O + phosphatidylethanolamine ditetradec-7-enoyl => 1-Acyl-sn-glycero-3-phosphoethanolamine tetradec-7-enoyl + H+ + tetradecenoate | cytosol | 3.1.1.4 | WP_100282722.1 | -
rxn09132_c0: Phospholipase A1 (phosphatidylethanolamine, n-C14:1) (periplasm) | H2O + phosphatidylethanolamine ditetradec-7-enoyl => H+ + tetradecenoate + 2-Acyl-sn-glycero-3-phosphoethanolamine tetradec-7-enoyl | cytosol | 3.1.1.32 | WP_100282722.1 | -
rxn08840_c0: Lysophospholipase L2 (2-acylglycerophosphoethanolamine, n-C14:1) | H2O + 2-Acyl-sn-glycero-3-phosphoethanolamine tetradec-7-enoyl => H+ + Glycerophosphoethanolamine + tetradecenoate | cytosol | 3.1.1.5 | WP_100281549.1 or WP_100282029.1 | -
rxn05250_c0: FACOAL160(ISO) | fa6 + ATP + CoA => AMP + fa6coa + PPi | cytosol | 6.2.1.3 | WP_100284198.1 or WP_100283130.1 or WP_100283392.1 or WP_199560191.1 or WP_100281623.1 or WP_267893731.1 or WP_100283324.1 or WP_100281090.1 | -
rxn13783_c0: DNA replication | => DNA replication | cytosol | - | WP_100281069.1 or WP_100281278.1 or WP_100282912.1 or WP_100282349.1 or (WP_100283017.1 and (WP_100280395.1 or WP_100281228.1) and (WP_100282859.1 or WP_100284722.1) and WP_100281309.1 and WP_100281710.1 and WP_100284543.1 and WP_100282231.1 and WP_100282927.1 and WP_100281007.1 and WP_100281711.1 and WP_100283635.1 and WP_100283208.1 and WP_100281149.1 and WP_100281596.1) | -
rxn12637_c0: aminopeptidase | gly-asp-L + H2O <=> L-Aspartate + Glycine | cytosol | 3.4.13.18 | WP_233503428.1 or WP_233503428.1 or WP_100284458.1 or WP_100280492.1 or WP_100282095.1 or WP_100280835.1 | -
rxn12846_c0: Gly-Phe aminopeptidase | Gly-Phe + H2O <=> L-Phenylalanine + Glycine | cytosol | 3.4.11.2 | WP_233503428.1 or WP_233503428.1 or WP_100284458.1 or WP_100280492.1 or WP_100282095.1 or WP_100280835.1 | -
rxn12641_c0: aminopeptidase | H2O + L-alanylglycine <=> L-Alanine + Glycine | cytosol | 3.4.13.18 | WP_233503428.1 or WP_233503428.1 or WP_100284458.1 or WP_100280492.1 or WP_100282095.1 or WP_100280835.1 | -
rxn12847_c0: Gly-Try aminopeptidase | Gly-Tyr + H2O <=> L-Tyrosine + Glycine | cytosol | 3.4.11.2 | WP_233503428.1 or WP_233503428.1 or WP_100284458.1 or WP_100280492.1 or WP_100282095.1 or WP_100280835.1 | -
rxn12646_c0: aminopeptidase | Gly-Gln + H2O <=> Glycine + L-Glutamine | cytosol | 3.4.13.18 | WP_233503428.1 or WP_233503428.1 or WP_100284458.1 or WP_100280492.1 or WP_100282095.1 or WP_100280835.1 | -
rxn12844_c0: Gly-Cys aminopeptidase | Gly-Cys + H2O <=> Glycine + L-Cysteine | cytosol | 3.4.11.2 | WP_233503428.1 or WP_233503428.1 or WP_100284458.1 or WP_100280492.1 or WP_100282095.1 or WP_100280835.1 | -
rxn12634_c0: methionyl aminopeptidase | gly-glu-L + H2O <=> L-Glutamate + Glycine | cytosol | - | WP_233503428.1 or WP_233503428.1 or WP_100284458.1 or WP_100280492.1 or WP_100282095.1 or WP_100280835.1 | -
rxn01210_c0: 10-Formyltetrahydrofolate:L-glutamate ligase (ADP-forming) | 10-Formyltetrahydrofolate + ATP + L-Glutamate => 10-Formyl-THF-L-glutamate + ADP + Phosphate + H+ | cytosol | 6.3.2.12, 6.3.2.17 | WP_100281242.1 and WP_100281242.1 | -
rxn12640_c0: methionyl aminopeptidase | H2O + ala-L-glu-L <=> L-Glutamate + L-Alanine | cytosol | - | WP_233503428.1 or WP_233503428.1 or WP_100284458.1 or WP_100280492.1 or WP_100282095.1 or WP_100280835.1 | -
rxn02792_c0: gamma-glutamyltranspeptidase family protein | L-Glutamate + H+ + L-3-Cyanoalanine => gamma-Glutamyl-3-aminopropiononitrile + H2O + CO2 | cytosol | 2.3.2.2 | WP_100283393.1 | -
rxn12644_c0: methionyl aminopeptidase | H2O + ala-L-Thr-L <=> L-Threonine + L-Alanine | cytosol | - | WP_233503428.1 or WP_233503428.1 or WP_100284458.1 or WP_100280492.1 or WP_100282095.1 or WP_100280835.1 | -
rxn12639_c0: aminopeptidase | Ala-Gln + H2O <=> L-Alanine + L-Glutamine | cytosol | 3.4.13.18 | WP_233503428.1 or WP_233503428.1 or WP_100284458.1 or WP_100280492.1 or WP_100282095.1 or WP_100280835.1 | -
rxn12633_c0: aminopeptidase | H2O + ala-L-asp-L <=> L-Alanine + L-Aspartate | cytosol | 3.4.13.18 | WP_233503428.1 or WP_233503428.1 or WP_100284458.1 or WP_100280492.1 or WP_100282095.1 or WP_100280835.1 | -
rxn12642_c0: aminopeptidase | Ala-His + H2O <=> L-Alanine + L-Histidine | cytosol | 3.4.13.18 | WP_233503428.1 or WP_233503428.1 or WP_100284458.1 or WP_100280492.1 or WP_100282095.1 or WP_100280835.1 | -
rxn12636_c0: methionyl aminopeptidase | met-L-ala-L + H2O + H+ <=> L-Alanine + L-Methionine | cytosol | - | WP_233503428.1 or WP_233503428.1 or WP_100284458.1 or WP_100280492.1 or WP_100282095.1 or WP_100280835.1 | -
rxn11251_c0: UDP-N-acetylmuramate-alanine ligase | ATP + L-Alanine + UDP-MurNAc => H2O + ADP + Phosphate + UDP-N-acetylmuramoyl-L-alanine | cytosol | - | - | -
rxn07439_c0: L-methionine:thioredoxin-disulfide S-oxidoreductase [L-methionine (R)-S-oxide-forming] | H2O + L-Methionine + trdox <=> L-Methionine (R)-S-oxide + trdrd | cytosol | 1.8.4.14 | WP_100282065.1 | -
rxn05733_c0: O3-acetyl-L-serine:thiosulfate 2-amino-2-carboxyethyltransferase (reducing, L-cysteine-forming) | H2S2O3 + trdrd + O-Acetyl-L-serine => Sulfite + trdox + Acetate + H+ + L-Cysteine | cytosol | 2.5.1.47, 2.5.1.49 | WP_100281154.1 | -
rxn00625_c0: rxn00625 | S + Sulfite => H2S2O3 | cytosol | - | - | -
rxn07438_c0: peptide-methionine:thioredoxin-disulfide S-oxidoreductase | Peptide-L-methionine + H2O + trdox <=> Peptide-L-methionine (R)-S-oxide + trdrd | cytosol | 1.8.4.12 | WP_100283521.1 or WP_100282901.1 or WP_100284091.1 | -
rxn05256_c0: AMP,sulfite:thioredoxin-disulfide oxidoreductase(adenosine-5'-phosphosulfate-forming) | APS + trdrd => AMP + H+ + Sulfite + trdox | cytosol | 1.8.4.10 | WP_100281521.1 | -
rxn09296_c0: hydrogen peroxide reductase (thioredoxin) | H2O2 + trdrd => 2 H2O + trdox | cytosol | 1.11.1.- | WP_100284284.1 | -
rxn12635_c0: aminopeptidase | H2O + Gly-Met <=> Glycine + L-Methionine | cytosol | 3.4.13.18 | WP_233503428.1 or WP_233503428.1 or WP_100284458.1 or WP_100280492.1 or WP_100282095.1 or WP_100280835.1 | -
rxn12845_c0: Gly-Leu aminopeptidase | Gly-Leu + H2O <=> Glycine + L-Leucine | cytosol | 3.4.11.2 | WP_233503428.1 or WP_233503428.1 or WP_100284458.1 or WP_100280492.1 or WP_100282095.1 or WP_100280835.1 | -
rxn12645_c0: methionyl aminopeptidase | H2O + gly-asn-L <=> Glycine + L-Asparagine | cytosol | - | WP_233503428.1 or WP_233503428.1 or WP_100284458.1 or WP_100280492.1 or WP_100282095.1 or WP_100280835.1 | -
rxn04989_c0: L-phenylalanine,tetrahydrobiopterin:oxygen oxidoreductase(4-hydroxylating) | O2 + L-Phenylalanine + Tetrahydrobiopterin => 4a-Hydroxytetrahydrobiopterin + L-Tyrosine | cytosol | 1.14.16.1 | WP_100284513.1 | -
rxn03236_c0: 4a-hydroxytetrahydrobiopterin hydro-lyase | 4a-Hydroxytetrahydrobiopterin <=> H2O + Dihydrobiopterin | cytosol | 4.2.1.96 | WP_199560310.1 | -
rxn09240_c0: Sulfate adenyltransferase | GTP + Sulfate + H2O + ATP => GDP + APS + Phosphate + PPi + H+ | cytosol | - | WP_100284051.1 and WP_100284052.1 | -
rxn08172_c0: L-allo-threonine dehydrogenase | L-Allothreonine + NADP <=> L-2-Amino-acetoacetate + NADPH + H+ | cytosol | - | WP_100282697.1 | -
rxn10126_c0: succinate dehyrdogenase | FADH2 + Ubiquinone-8 => FAD + H+ + Ubiquinol-8 | cytosol | - | WP_100283449.1 or WP_100283450.1 | -
rxn10225_c0: isohexadecanoyl-phosphatidate cytidylyltransferase | 1,2-diisohexadecanoyl-sn-glycerol 3-phosphate + CTP => PPi + H+ + CDP-1,2-diisohexadecanoylglycerol | cytosol | 2.7.7.41 | WP_100281283.1 | -
rxn10231_c0: isohexadecanoyl-CDPdiacylglycerol-serine O-phosphatidyltransferase | CDP-1,2-diisohexadecanoylglycerol + L-Serine => Diisohexadecanoylphosphatidylserine + CMP + 2 H+ | cytosol | 2.7.8.8 | WP_100281289.1 | -
rxn10237_c0: isohexadecanoyl-phosphatidylserine decarboxylase | 2 H+ + Diisohexadecanoylphosphatidylserine => Diisohexadecanoylphosphatidylethanolamine + CO2 | cytosol | 4.1.1.65 | WP_100281290.1 | -
rxn00816_c0: Lactose galactohydrolase | LACT + H2O <=> Galactose + D-Glucose | cytosol | 3.2.1.108, 3.2.1.23 | WP_100282495.1 or WP_158298931.1 or WP_100282088.1 or WP_100282492.1 or WP_100282489.1 or WP_233503519.1 or WP_100282528.1 or WP_100284508.1 or WP_100280719.1 or WP_233503686.1 or WP_100282214.1 or WP_100283102.1 or WP_233503544.1 | -
rxn08934_c0: Maltodextrin glucosidase (maltopentaose) | Maltopentaose + H2O <=> Maltotetraose + D-Glucose | cytosol | - | WP_100283206.1 or WP_100282601.1 | -
rxn08935_c0: Maltodextrin glucosidase (maltohexaose) | Maltohexaose + H2O <=> D-Glucose + Maltopentaose | cytosol | - | WP_100283206.1 or WP_100282601.1 | -
rxn11944_c0: Methyltransferase | S-Adenosyl-L-methionine + Tetrahydropteroyltri-L-glutamate => S-Adenosyl-homocysteine + 5-Methyltetrahydropteroyltri-L-glutamate + H+ | cytosol | 2.1.1.- | WP_100280533.1 | -
rxn08308_c0: CDP-diacylglycerol synthetase (n-C14:1) | 1,2-ditetradec-7-enoyl-sn-glycerol 3-phosphate + CTP => CDP-1,2-ditetradec-7-enoylglycerol + PPi + H+ | cytosol | 2.7.7.41 | WP_100281283.1 | -
rxn09207_c0: Phosphatidylserine syntase (n-C14:1) | L-Serine + CDP-1,2-ditetradec-7-enoylglycerol => CMP + 2 H+ + phosphatidylserine ditetradec-7-enoyl | cytosol | 2.7.8.8 | WP_100281289.1 | -
rxn09199_c0: Phosphatidylserine decarboxylase (n-C14:1) | phosphatidylserine ditetradec-7-enoyl + 2 H+ => CO2 + phosphatidylethanolamine ditetradec-7-enoyl | cytosol | 4.1.1.65 | WP_100281290.1 | -
rxn05434_c0: 6-methyl-trans-oct-2-enoyl-ACP:NAD+ oxidoreductase (A-specific) | 6-methyl-trans-oct-2-enoyl-ACP + NADH + H+ => 6-methyl-octanoyl-ACP + NAD | cytosol | 1.3.1.0 | WP_100282309.1 | -
rxn02270_c0: Branched-chain acyl-CoA dehydrogenase | Tiglyl-CoA + FADH2 => 2-Methylbutyryl-CoA + FAD + H+ | cytosol | 1.3.99.12 | WP_100283847.1 | -
rxn09160_c0: Phospholipase A2 (phosphatidylglycerol, n-C14:1) (periplasm) | Phosphatidylglycerol ditetradec-7-enoyl + H2O => 1-Acyl-sn-glycero-3-phosphoglycerol tetradec-7-enoyl + H+ + tetradecenoate | cytosol | 3.1.1.4 | WP_100282722.1 | -
rxn08471_c0: FMNH2-dependent monooxygenase (sulfoacetate) | FMNH2 + Sulfoacetate + O2 => Glyoxalate + FMN + H2O + H+ + Sulfite | cytosol | - | WP_100281351.1 | -
rxn05734_c0: aldehyde dehydrogenase (glyoxylate, NAD) | H2O + NAD + Glyoxalate <=> Oxalate + NADH + 2 H+ | cytosol | - | WP_100283310.1 or WP_100282098.1 or WP_100283322.1 or WP_100283781.1 or WP_199560326.1 or WP_100281504.1 | -
rxn23589_c0: RXN-13329 | NH3 + Glyoxalate => H2O + Iminoglycine | cytosol | - | - | -
rxn05437_c0: 12-methyl-trans-tetra-dec-2-enoyl-ACP:NAD+ oxidoreductase (A-specific) | 12-methyl-trans-tetra-dec-2-enoyl-ACP + NADH + H+ => 12-methyl-tetra-decanoyl-ACP + NAD | cytosol | 1.3.1.0 | WP_100282309.1 | -
rxn05401_c0: 13-methyl-3-oxo-tetra-decanoyl-ACP:NADP+ oxidoreductase | 13-methyl-3-oxo-tetra-decanoyl-ACP + NADPH + H+ <=> 13-methyl-3-hydroxy-tetra-decanoyl-ACP + NADP | cytosol | 1.1.1.0 | WP_100282175.1 or WP_158298798.1 or WP_100282363.1 | -
rxn03264_c0: ATP:L-selenomethione S-adenosyltransferase | Selenomethionine + H2O + ATP => Se-Adenosylselenomethionine + Phosphate + PPi + H+ | cytosol | 2.5.1.6 | WP_100283376.1 | -
rxn05418_c0: 8-methyl-3-oxo-nonanoyl-ACP:NADP+ oxidoreductase | 8-methyl-3-oxo-nonanoyl-ACP + NADPH + H+ <=> 8-methyl-3-hydroxy-nonanoyl-ACP + NADP | cytosol | 1.1.1.0 | WP_100282175.1 or WP_158298798.1 or WP_100282363.1 | -
rxn10060_c0: NAD kinase (dTTP) | TTP + NAD => dTDP + NADP + H+ | cytosol | 2.7.1.23 | WP_100281467.1 | -
rxn12638_c0: methionyl aminopeptidase | gly-pro-L + H2O => L-Proline + Glycine | cytosol | - | WP_233503428.1 or WP_233503428.1 or WP_100284458.1 or WP_100280492.1 or WP_100282095.1 or WP_100280835.1 | -
rxn13741_c0: proline oxidase | L-Proline + Ubiquinone-8 => H+ + 1-Pyrroline-5-carboxylate + Ubiquinol-8 | cytosol | 1.5.1.2 | WP_100280532.1 | -
rxn05248_c0: FACOAL150(anteiso) | fa4 + ATP + CoA => fa4coa + PPi + AMP | cytosol | 6.2.1.3 | WP_100284198.1 or WP_100283130.1 or WP_100283392.1 or WP_199560191.1 or WP_100281623.1 or WP_267893731.1 or WP_100283324.1 or WP_100281090.1 | -
rxn10222_c0: isotetradecanoyl-phosphatidate cytidylyltransferase | 1,2-diisotetradecanoyl-sn-glycerol 3-phosphate + CTP => PPi + H+ + CDP-1,2-diisotetradecanoylglycerol | cytosol | 2.7.7.41 | WP_100281283.1 | -
rxn10228_c0: isotetradecanoyl-CDPdiacylglycerol-serine O-phosphatidyltransferase | CDP-1,2-diisotetradecanoylglycerol + L-Serine => Diisotetradecanoylphosphatidylserine + CMP + 2 H+ | cytosol | 2.7.8.8 | WP_100281289.1 | -
rxn10234_c0: isotetradecanoyl-phosphatidylserine decarboxylase | 2 H+ + Diisotetradecanoylphosphatidylserine => Diisotetradecanoylphosphatidylethanolamine + CO2 | cytosol | 4.1.1.65 | WP_100281290.1 | -
rxn08078_c0: N-Acetyl-D-glucosamine(anhydrous)N-Acetylmuramyl-tetrapeptide beta -1,4-N-acetylglucosaminidase | N-Acetyl-D-glucosamine(anhydrous)N-Acetylmuramyl-tetrapeptide + H2O <=> N-Acetyl-D-glucosamine + 1,6-anhydrous-N-Acetylmuramyl-tetrapeptide | cytosol | - | WP_100281712.1 | -
rxn08124_c0: anhydrous-N-Acetylmuramyl-tetrapeptide amidase | H2O + 1,6-anhydrous-N-Acetylmuramyl-tetrapeptide <=> L-alanine-D-glutamate-meso-2,6-diaminoheptanedioate-D-alanine + 1,6-anhydrous-N-Acetylmuramate | cytosol | - | WP_100282546.1 or WP_100281583.1 | -
rxn08076_c0: N-Acetyl-D-glucosamine(anhydrous)N-Acetylmuramyl-tetrapeptide amidase | H2O + N-Acetyl-D-glucosamine(anhydrous)N-Acetylmuramyl-tetrapeptide <=> L-alanine-D-glutamate-meso-2,6-diaminoheptanedioate-D-alanine + N-Acetyl-D-glucosamine(anhydrous)N-Acetylmuramic acid | cytosol | - | WP_100282546.1 or WP_100281583.1 | -
rxn08073_c0: N-Acetyl-D-glucosamine(anhydrous)N-Acetylmuramyl-tripeptide amidase | N-Acetyl-D-glucosamine(anhydrous)N-Acetylmuramyl-tripeptide + H2O <=> L-alanine-D-glutamate-meso-2,6-diaminoheptanedioate + N-Acetyl-D-glucosamine(anhydrous)N-Acetylmuramic acid | cytosol | - | WP_100282546.1 or WP_100281583.1 | -
rxn08123_c0: anhydrous-N-Acetylmuramyl-tripeptide amidase | 1,6-anhydrous-N-Acetylmuramyl-tripeptide + H2O <=> 1,6-anhydrous-N-Acetylmuramate + L-alanine-D-glutamate-meso-2,6-diaminoheptanedioate | cytosol | - | WP_100282546.1 or WP_100281583.1 | -
rxn08792_c0: lactate oxidation | L-Lactate + Ubiquinone-8 => Pyruvate + Ubiquinol-8 | cytosol | 1.1.2.3 | WP_100280623.1 or WP_158298680.1 | -
rxn05435_c0: 8-methyl-trans-dec-2-enoyl-ACP:NAD+ oxidoreductase (A-specific) | 8-methyl-trans-dec-2-enoyl-ACP + NADH + H+ => 8-methyl-decanoyl-ACP + NAD | cytosol | 1.3.1.0 | WP_100282309.1 | -
rxn05450_c0: 14-methyl-trans-pentadec-2-enoyl-ACP:NAD+ oxidoreductase (A-specific) | 14-methyl-trans-pentadec-2-enoyl-ACP + NADH + H+ => 14-methyl-pentadecanoyl-ACP + NAD | cytosol | 1.3.1.0 | WP_100282309.1 | -
rxn05410_c0: 4-methyl-3-oxo-pentanoyl-ACP:NADP+ oxidoreductase | 4-methyl-3-oxo-pentanoyl-ACP + NADPH + H+ <=> 4-methyl-3-hydroxy-pentanoyl-ACP + NADP | cytosol | 1.1.1.0 | WP_100282175.1 or WP_158298798.1 or WP_100282363.1 | -
rxn05443_c0: 13-methyl-trans-tetra-dec-2-enoyl-ACP:NAD+ oxidoreductase (A-specific) | 13-methyl-trans-tetra-dec-2-enoyl-ACP + NADH + H+ => 13-methyl-tetra-decanoyl-ACP + NAD | cytosol | 1.3.1.0 | WP_100282309.1 | -
rxn05422_c0: 10-methyl-3-oxo-undecanoyl-ACP:NADP+ oxidoreductase | 10-methyl-3-oxo-undecanoyl-ACP + NADPH + H+ <=> 10-methyl-3-hydroxy-undecanoyl-ACP + NADP | cytosol | 1.1.1.0 | WP_100282175.1 or WP_158298798.1 or WP_100282363.1 | -
rxn05385_c0: 5-methyl-3-oxo-hexanoyl-ACP:NADP+ oxidoreductase | 5-methyl-3-oxo-hexanoyl-ACP + NADPH + H+ <=> NADP + 5-methyl-3-hydroxy-hexanoyl-ACP | cytosol | 1.1.1.0 | WP_100282175.1 or WP_158298798.1 or WP_100282363.1 | -
rxn05386_c0: 5-methyl-3-hydroxy-hexanoyl-ACP hydro-lyase | 5-methyl-3-hydroxy-hexanoyl-ACP <=> 5-methyl-trans-hex-2-enoyl-ACP + H2O | cytosol | 4.2.1.0 | WP_233503693.1 | -
rxn05439_c0: 5-methyl-trans-hex-2-enoyl-ACP:NAD+ oxidoreductase (A-specific) | NADH + H+ + 5-methyl-trans-hex-2-enoyl-ACP => 5-methyl-hexanoyl-ACP + NAD | cytosol | 1.3.1.0 | WP_100282309.1 | -
rxn03406_c0: Undecaprenyl-diphospho-N-acetylmuramoyl-(N-acetylglucosamine)- | Undecaprenyl-diphospho-N-acetylmuramoyl-(N-acetylglucosamine)-L-alanyl-D-glutamyl-L-lysyl-D-alanyl-D-alanine + ATP + NH3 => Undecaprenyl-diphospho-N-acetylmuramoyl-(N-acetylglucosamine)-L-alanyl-D-glutaminyl-L-lysyl-D-alanyl-D-alanine + ADP + Phosphate + H+ | cytosol | 6.3.1.2 | WP_100282097.1 | -
rxn00609_c0: myo-Inositol-1-phosphate synthase | Inositol 1-phosphate <=> D-glucose-6-phosphate | cytosol | - | WP_100282168.1 | -
rxn00558_c0: D-glucose-6-phosphate aldose-ketose-isomerase | D-glucose-6-phosphate <=> D-fructose-6-phosphate | cytosol | 5.3.1.9 | WP_100284395.1 | -
rxn00559_c0: D-mannose-6-phosphate aldose-ketose-isomerase | D-mannose-6-phosphate <=> D-fructose-6-phosphate | cytosol | 5.3.1.8 | WP_100283422.1 or WP_100283509.1 | -
rxn05448_c0: 10-methyl-trans-undec-2-enoyl-ACP:NAD+ oxidoreductase (A-specific) | 10-methyl-trans-undec-2-enoyl-ACP + NADH + H+ => 10-methyl-undecanoyl-ACP + NAD | cytosol | 1.3.1.0 | WP_100282309.1 | -
rxn05446_c0: 6-methyl-trans-hept-2-enoyl-ACP:NAD+ oxidoreductase (A-specific) | 6-methyl-trans-hept-2-enoyl-ACP + NADH + H+ => 6-methyl-heptanoyl-ACP + NAD | cytosol | 1.3.1.0 | WP_100282309.1 | -
rxn09562_c0: guanylate kinase (GMP:dATP) | dATP + H+ + GMP <=> dADP + GDP | cytosol | - | WP_100283499.1 | -
rxn13784_c0: RNA transcription | => RNA transcription | cytosol | - | (WP_100281798.1 or WP_100281797.1) and WP_233503489.1 and WP_100282613.1 and WP_100281279.1 and WP_100283884.1 and (WP_100281798.1 or WP_100281797.1) and WP_100282954.1 | -
rxn07976_c0: 3-hydroxyacyl-[acyl-carrier-protein] dehydratase (n-C12:1) | (R)-3-hydroxy-cis-dodec-5-enoyl-[acyl-carrier protein] <=> trans-3-cis-5-dodecenoyl-[acyl-carrier protein] + H2O | cytosol | 4.2.1.61 | WP_233503693.1 | -
rxn09146_c0: Phospholipase A2 (phosphatidate, n-C14:1) (periplasm) | H2O + 1,2-ditetradec-7-enoyl-sn-glycerol 3-phosphate => 1-tetradec-7-enoyl-sn-glycerol 3-phosphate + H+ + tetradecenoate | cytosol | 3.1.1.4 | WP_100282722.1 | -
rxn08893_c0: murein D,D-carboxypeptidase (murein5p4p) (periplasm) | two linked disacharide pentapeptide and tetrapeptide murein units (uncrosslinked, middle of chain) + H2O <=> D-Alanine + two linked disacharide tetrapeptide murein units (uncrosslinked, middle of chain) | cytosol | 3.4.16.4 | WP_100282440.1 or WP_100281148.1 | -
rxn09359_c0: UDP-N-acetylmuramoyl-L-alanyl-D-gamma-glutamyl-meso-2,6-diaminopimelate-D-alanine L,D-carboxypeptidase | UDP-N-acetylmuramoyl-L-alanyl-D-gamma-glutamyl-meso-2,6-diaminopimelate-D-alanine + H2O <=> UDP-N-acetylmuramoyl-L-alanyl-D-gamma-glutamyl-meso-2-6-diaminopimelate + D-Alanine | cytosol | - | WP_100282399.1 | -
rxn08890_c0: murein D,D-carboxypeptidase (murein5px4p) (periplasm) | two disacharide linked murein units, pentapeptide crosslinked tetrapeptide (A2pm->D-ala) (middle of chain) + H2O <=> D-Alanine + two disacharide linked murein units, tetrapeptide corsslinked tetrapeptide (A2pm->D-ala) (middle of chain) | cytosol | 3.4.16.4 | WP_100282440.1 or WP_100281148.1 | -
rxn08895_c0: murein D,D-endopeptidase (murein4px4p) (periplasm) | two disacharide linked murein units, tetrapeptide corsslinked tetrapeptide (A2pm->D-ala) (middle of chain) + H2O <=> two linked disacharide tetrapeptide murein units (uncrosslinked, middle of chain) | cytosol | - | WP_100282440.1 or WP_100281148.1 | -